Nucleotide metabolism - Lentilactobacillus buchneri subsp. silagei CD034
KEGG pathway lbn01232
Organism: Lentilactobacillus buchneri subsp. silagei CD034 (Prokaryotes > Bacteria > Bacilli > Lentilactobacillus)
Projected from a reference pathway through KEGG orthologs, so not all of it need apply to this organism.
Class: Pathway map

Guanine ribonucleotide biosynthesis, IMP => GDP,GTP (module M00050, partly present):
1) IMP => Xanthosine 5'-phosphate. IMP + NAD+ + H2O <=> Xanthosine 5'-phosphate + NADH + H+ (R01130, EC 1.1.1.205). Catalysed by IMP dehydrogenase: guaB (LBUCD034_0612).
2) Xanthosine 5'-phosphate => GMP. ATP + Xanthosine 5'-phosphate + Ammonia <=> AMP + Diphosphate + GMP (R01230, EC 6.3.5.2). Catalysed by GMP synthase (glutamine-hydrolysing): guaA (LBUCD034_1895). Alternatively: ATP + Xanthosine 5'-phosphate + L-Glutamine + H2O <=> AMP + Diphosphate + GMP + L-Glutamate (R01231, EC 6.3.5.2). Catalysed by GMP synthase (glutamine-hydrolysing): guaA.
3) GMP <=> GDP. ATP + GMP <=> ADP + GDP (R00332, EC 2.7.4.8). Catalysed by guanylate kinase: gmk1 (LBUCD034_1273), gmk3 (LBUCD034_1926).
4) GDP <=> GTP. Reaction R00330. No gene is listed for this step.

Deoxyribonucleotide biosynthesis, ADP/GDP/CDP/UDP => dATP/dGTP/dCTP/dUTP (module M00053, partly present):
1) ADP => dADP. dADP + Thioredoxin disulfide + H2O <=> Thioredoxin + ADP (R02017, EC 1.17.4.1). Catalysed by ribonucleoside-diphosphate reductase alpha chain: nrdE (LBUCD034_1509); ribonucleoside-diphosphate reductase beta chain: nrdF (LBUCD034_1510).
2) dADP <=> dATP. Reaction R01137. No gene is listed for this step.
3) New starting compound: GDP => dGDP. dGDP + Thioredoxin disulfide + H2O <=> GDP + Thioredoxin (R02019, EC 1.17.4.1). Catalysed by ribonucleoside-diphosphate reductase alpha chain: nrdE; ribonucleoside-diphosphate reductase beta chain: nrdF.
4) dGDP <=> dGTP. Reaction R01857. No gene is listed for this step.
5) New starting compound: CDP => dCDP. dCDP + Thioredoxin disulfide + H2O <=> Thioredoxin + CDP (R02024, EC 1.17.4.1). Catalysed by ribonucleoside-diphosphate reductase alpha chain: nrdE; ribonucleoside-diphosphate reductase beta chain: nrdF.
6) dCDP <=> dCTP. Reaction R02326. No gene is listed for this step.
7) New starting compound: UDP <=> dUDP. dUDP + Thioredoxin disulfide + H2O <=> Thioredoxin + UDP (R02018, EC 1.17.4.1). Catalysed by ribonucleoside-diphosphate reductase alpha chain: nrdE; ribonucleoside-diphosphate reductase beta chain: nrdF.
8) dUDP <=> dUTP. Reaction R02331. No gene is listed for this step.

Pyrimidine deoxyribonucleotide biosynthesis, UDP => dTTP (module M00938, partly present):
1) UDP <=> dUDP. Reaction R02018 (nrdE, nrdF), as in step 7 of module M00053.
2) dUDP <=> dUTP. Reaction R02331. No gene is listed for this step.
3) dUTP => dUMP. dUTP + H2O <=> dUMP + Diphosphate (R02100, EC 3.6.1.23). Catalysed by dUTP diphosphatase: dut (LBUCD034_1531).
4) dUMP => dTMP. dUMP + 5,10-Methylenetetrahydrofolate <=> Dihydrofolate + dTMP (R02101, EC 2.1.1.45). Catalysed by thymidylate synthase: thyA (LBUCD034_1184).
5) dTMP => dTDP. ATP + dTMP <=> ADP + dTDP (R02094, EC 2.7.4.9). Catalysed by dTMP kinase: tmk (LBUCD034_1501).
6) dTDP <=> dTTP. Reaction R02093. No gene is listed for this step.

Adenine ribonucleotide biosynthesis, IMP => ADP,ATP (module M00049, partly present):
1) IMP => N6-(1,2-Dicarboxyethyl)-AMP. GTP + IMP + L-Aspartate <=> GDP + Orthophosphate + N6-(1,2-Dicarboxyethyl)-AMP (R01135, EC 6.3.4.4). Catalysed by adenylosuccinate synthase: purA (LBUCD034_0546).
2) N6-(1,2-Dicarboxyethyl)-AMP => AMP. N6-(1,2-Dicarboxyethyl)-AMP <=> Fumarate + AMP (R01083, EC 4.3.2.2). Catalysed by adenylosuccinate lyase: purb3 (LBUCD034_0547).
3) AMP <=> ADP. ATP + AMP <=> 2 ADP (R00127, EC 2.7.4.3). Catalysed by adenylate kinase: adk (LBUCD034_1778).
4) ADP <=> ATP. Reaction R00331. No gene is listed for this step.

Pyrimidine ribonucleotide biosynthesis, UMP => UDP/UTP,CDP/CTP (module M00052, partly present):
1) UMP <=> UDP. ATP + UMP <=> ADP + UDP (R00158, EC 2.7.4.22). Catalysed by uridylate kinase: pyrH (LBUCD034_1108).
2) UDP <=> UTP. Reaction R00156. No gene is listed for this step.
3) UTP => CTP. ATP + UTP + Ammonia <=> ADP + Orthophosphate + CTP (R00571, EC 6.3.4.2). Catalysed by CTP synthase: pyrG (LBUCD034_1645). Alternatively: ATP + UTP + L-Glutamine + H2O <=> ADP + Orthophosphate + CTP + L-Glutamate (R00573, EC 6.3.4.2). Catalysed by CTP synthase: pyrG.
4) CTP <=> CDP. Reaction R00570. No gene is listed for this step.

Guanine ribonucleotide degradation, GMP => Urate (module M00959, partly present):
1) GMP => Guanosine. Reaction R01227. No gene is listed for this step.
2) Guanosine <=> Guanine. Guanosine + Orthophosphate <=> Guanine + alpha-D-Ribose 1-phosphate (R02147, EC 2.4.2.1). Catalysed by purine-nucleoside phosphorylase: deoD (LBUCD034_1744).
3) Guanine => Xanthine. Guanine + H2O <=> Xanthine + Ammonia (R01676, EC 3.5.4.3). Catalysed by guanine deaminase: guaD (LBUCD034_2011).
4) Xanthine => Urate. Reaction R02103 or R02107. No gene is listed for this step.

Further reactions:
Inosine <=> Hypoxanthine. Inosine + Orthophosphate <=> Hypoxanthine + alpha-D-Ribose 1-phosphate (R01863, EC 2.4.2.1). Catalysed by purine-nucleoside phosphorylase: deoD.
Adenine <=> AMP. AMP + Diphosphate <=> Adenine + 5-Phospho-alpha-D-ribose 1-diphosphate (R00190, EC 2.4.2.7). Catalysed by adenine phosphoribosyltransferase: apt1 (LBUCD034_0819).
Hypoxanthine => IMP. IMP + Diphosphate <=> Hypoxanthine + 5-Phospho-alpha-D-ribose 1-diphosphate (R01132, EC 2.4.2.8). Catalysed by hypoxanthine phosphoribosyltransferase: hpt (LBUCD034_1621).
GMP => IMP. IMP + Ammonia + NADP+ <=> GMP + NADPH + H+ (R01134, EC 1.7.1.7). Catalysed by GMP reductase: guaC (LBUCD034_0545).
Deoxyguanosine <=> Guanine. Deoxyguanosine + Orthophosphate <=> Guanine + 2-Deoxy-D-ribose 1-phosphate (R01969, EC 2.4.2.1). Catalysed by purine-nucleoside phosphorylase: deoD.
Guanine => GMP. GMP + Diphosphate <=> Guanine + 5-Phospho-alpha-D-ribose 1-diphosphate (R01229, EC 2.4.2.22, 2.4.2.8). Catalysed by hypoxanthine phosphoribosyltransferase: hpt; xanthine phosphoribosyltransferase: xpt (LBUCD034_1761).
dGMP <=> dGDP. ATP + dGMP <=> ADP + dGDP (R02090, EC 2.7.4.8). Catalysed by guanylate kinase: gmk1, gmk3.
Cytosine => Uracil. Cytosine + H2O <=> Uracil + Ammonia (R00974, EC 3.5.4.1). Catalysed by cytosine/creatinine deaminase: coda1 (LBUCD034_0099), coda3 (LBUCD034_2133).
Uracil => UMP. UMP + Diphosphate <=> Uracil + 5-Phospho-alpha-D-ribose 1-diphosphate (R00966, EC 2.4.2.9). Catalysed by uracil phosphoribosyltransferase: upp (LBUCD034_0991); pyrimidine operon attenuation protein / uracil phosphoribosyltransferase: pyrR (LBUCD034_1220).
Uridine => UMP. ATP + Uridine <=> ADP + UMP (R00964, EC 2.7.1.48). Catalysed by uridine kinase: udk (LBUCD034_1309).
Uridine => UMP. GTP + Uridine <=> GDP + UMP (R00968, EC 2.7.1.48). Catalysed by uridine kinase: udk.
Uridine <=> Uracil. Uridine + Orthophosphate <=> Uracil + alpha-D-Ribose 1-phosphate (R01876, EC 2.4.2.2). Catalysed by pyrimidine-nucleoside phosphorylase: pdp (LBUCD034_1742).
Cytidine => CMP. ATP + Cytidine <=> ADP + CMP (R00513, EC 2.7.1.48). Catalysed by uridine kinase: udk.
CMP <=> CDP. ATP + CMP <=> ADP + CDP (R00512, EC 2.7.4.25). Catalysed by CMP/dCMP kinase: cmk (LBUCD034_1176).
Cytidine => CMP. GTP + Cytidine <=> GDP + CMP (R00517, EC 2.7.1.48). Catalysed by uridine kinase: udk.
Cytidine <=> Cytosine. Cytidine + Orthophosphate <=> Cytosine + alpha-D-Ribose 1-phosphate (R02296, EC 2.4.2.2). Catalysed by pyrimidine-nucleoside phosphorylase: pdp.
dCMP => dUMP. dCMP + H2O <=> dUMP + Ammonia (R01663, EC 3.5.4.12). Catalysed by dCMP deaminase: comEB (LBUCD034_0794).
dUMP => dUDP. ATP + dUMP <=> ADP + dUDP (R02098, EC 2.7.4.9). Catalysed by dTMP kinase: tmk.
Deoxyuridine => dUMP. ATP + Deoxyuridine <=> ADP + dUMP (R02099, EC 2.7.1.21). Catalysed by thymidine kinase: tdk (LBUCD034_0986).
dCMP <=> dCDP. ATP + dCMP <=> ADP + dCDP (R01665, EC 2.7.4.25). Catalysed by CMP/dCMP kinase: cmk.
Thymidine => dTMP. ATP + Thymidine <=> ADP + dTMP (R01567, EC 2.7.1.21). Catalysed by thymidine kinase: tdk.
Thymidine <=> Thymine. Thymidine + Orthophosphate <=> Thymine + 2-Deoxy-D-ribose 1-phosphate (R01570, EC 2.4.2.2). Catalysed by pyrimidine-nucleoside phosphorylase: pdp.
Adenosine <=> Adenine. Adenosine + Orthophosphate <=> Adenine + alpha-D-Ribose 1-phosphate (R01561, EC 2.4.2.1). Catalysed by purine-nucleoside phosphorylase: deoD.
Xanthine => Xanthosine 5'-phosphate. Xanthosine 5'-phosphate + Diphosphate <=> Xanthine + 5-Phospho-alpha-D-ribose 1-diphosphate (R02142, EC 2.4.2.22, 2.4.2.8). Catalysed by hypoxanthine phosphoribosyltransferase: hpt; xanthine phosphoribosyltransferase: xpt.
Xanthosine <=> Xanthine. Xanthosine + Orthophosphate <=> Xanthine + alpha-D-Ribose 1-phosphate (R02297, EC 2.4.2.1). Catalysed by purine-nucleoside phosphorylase: deoD.
ATP => dATP. dATP + Thioredoxin disulfide + H2O <=> ATP + Thioredoxin (R02014, EC 1.17.4.2). Catalysed by ribonucleoside-triphosphate reductase (thioredoxin): rtpR (LBUCD034_2364).
GTP => dGTP. dGTP + Thioredoxin disulfide + H2O <=> GTP + Thioredoxin (R02020, EC 1.17.4.2). Catalysed by ribonucleoside-triphosphate reductase (thioredoxin): rtpR.
UTP => dUTP. dUTP + Thioredoxin disulfide + H2O <=> UTP + Thioredoxin (R02023, EC 1.17.4.2). Catalysed by ribonucleoside-triphosphate reductase (thioredoxin): rtpR.
CTP => dCTP. dCTP + Thioredoxin disulfide + H2O <=> CTP + Thioredoxin (R02022, EC 1.17.4.2). Catalysed by ribonucleoside-triphosphate reductase (thioredoxin): rtpR.
XTP => Xanthosine 5'-phosphate. XTP + H2O <=> Xanthosine 5'-phosphate + Diphosphate (R02720, EC 3.6.1.66). Catalysed by XTP/dITP diphosphohydrolase: xtp1 (LBUCD034_1072).
dITP => 2'-Deoxyinosine 5'-phosphate. dITP + H2O <=> 2'-Deoxyinosine 5'-phosphate + Diphosphate (R03531, EC 3.6.1.66). Catalysed by XTP/dITP diphosphohydrolase: xtp1.
Deoxyinosine <=> Hypoxanthine. Deoxyinosine + Orthophosphate <=> Hypoxanthine + 2-Deoxy-D-ribose 1-phosphate (R02748, EC 2.4.2.1). Catalysed by purine-nucleoside phosphorylase: deoD.
dAMP <=> dADP. ATP + dAMP <=> ADP + dADP (R01547, EC 2.7.4.3). Catalysed by adenylate kinase: adk.
Deoxyadenosine <=> Adenine. Deoxyadenosine + Orthophosphate <=> Adenine + 2-Deoxy-D-ribose 1-phosphate (R02557, EC 2.4.2.1). Catalysed by purine-nucleoside phosphorylase: deoD.
